Cell Envelope Biosynthesis in an organism or community that the file does not name
Subsystem of P_capillosus (behzadk/ParaGEM), a genome-scale metabolic model of an organism or community that the file does not name. It holds 108 reactions and 40 genes.
The model file names no subsystems; reactions are grouped by the subsystem or pathway that their identifiers have in BiGG, VMH, KEGG or MetaCyc, so a group may be only a fragment of its pathway.

reaction | equation | compartment | EC | gene rule | PMID
3OAR40: 3-oxoacyl-[acyl-carrier-protein] reductase (n-C4:0) | Acetoacetyl-ACP + H+ + NADPH ⇌ (3R)-3-Hydroxyacyl-[acyl-carrier protein] + NADP+ | cytosol | 1.1.1.100 | EDM97694_1 or EDM97878_1 or EDN00535_1 | -
3HAD40: 3-hydroxyacyl-[acyl-carrier-protein] dehydratase (n-C4:0) | (3R)-3-Hydroxyacyl-[acyl-carrier protein] → But-2-enoyl-[acyl-carrier protein] + H2O | cytosol | 4.2.1.58 | EDM97876_1 | -
EAR40x: Enoyl-[acyl-carrier-protein] reductase (NADH) (n-C4:0) | But-2-enoyl-[acyl-carrier protein] + H+ + NADH → Butyryl-ACP (n-C4:0ACP) + NAD+ | cytosol | 2.3.1.- | EDM97880_1 | -
3OAS60: 3-oxoacyl-[acyl-carrier-protein] synthase (n-C6:0) | Butyryl-ACP (n-C4:0ACP) + H+ + Malonyl-[acyl-carrier protein] → 3-Oxohexanoyl-[acyl-carrier protein] + Acyl carrier protein + CO2 | cytosol | 2.3.1.86 | EDM97877_1 or EDM97881_1 | -
3OAR60: 3-oxoacyl-[acyl-carrier-protein] reductase (n-C6:0) | 3-Oxohexanoyl-[acyl-carrier protein] + H+ + NADPH ⇌ (R)-3-Hydroxyhexanoyl-[acyl-carrier protein] + NADP+ | cytosol | 2.3.1.86 | EDM97694_1 or EDM97878_1 or EDN00535_1 | -
3HAD60: 3-hydroxyacyl-[acyl-carrier-protein] dehydratase (n-C6:0) | (R)-3-Hydroxyhexanoyl-[acyl-carrier protein] → H2O + Trans-Hex-2-enoyl-[acyl-carrier protein] | cytosol | 4.2.1.59 | EDM97876_1 | -
EAR60x: Enoyl-[acyl-carrier-protein] reductase (NADH) (n-C6:0) | H+ + NADH + Trans-Hex-2-enoyl-[acyl-carrier protein] → Hexanoyl-ACP (n-C6:0ACP) + NAD+ | cytosol | 2.3.1.- | EDM97880_1 | -
3OAS80: 3-oxoacyl-[acyl-carrier-protein] synthase (n-C8:0) | H+ + Hexanoyl-ACP (n-C6:0ACP) + Malonyl-[acyl-carrier protein] → 3-Oxooctanoyl-[acyl-carrier protein] + Acyl carrier protein + CO2 | cytosol | 2.3.1.86 | EDM97877_1 or EDM97881_1 | -
3OAR80: 3-oxoacyl-[acyl-carrier-protein] reductase (n-C8:0) | 3-Oxooctanoyl-[acyl-carrier protein] + H+ + NADPH ⇌ (R)-3-Hydroxyoctanoyl-[acyl-carrier protein] + NADP+ | cytosol | 2.3.1.86 | EDM97694_1 or EDM97878_1 or EDN00535_1 | -
3HAD80: 3-hydroxyacyl-[acyl-carrier-protein] dehydratase (n-C8:0) | (R)-3-Hydroxyoctanoyl-[acyl-carrier protein] → H2O + Trans-Oct-2-enoyl-[acyl-carrier protein] | cytosol | 4.2.1.59 | EDM97876_1 | -
EAR80x: Enoyl-[acyl-carrier-protein] reductase (NADH) (n-C8:0) | H+ + NADH + Trans-Oct-2-enoyl-[acyl-carrier protein] → NAD+ + Octanoyl-ACP (n-C8:0ACP) | cytosol | 2.3.1.- | EDM97880_1 | -
3OAS100: 3-oxoacyl-[acyl-carrier-protein] synthase (n-C10:0) | H+ + Malonyl-[acyl-carrier protein] + Octanoyl-ACP (n-C8:0ACP) → 3-Oxodecanoyl-[acyl-carrier protein] + Acyl carrier protein + CO2 | cytosol | 2.3.1.86 | EDM97877_1 or EDM97881_1 | -
3OAR100: 3-oxoacyl-[acyl-carrier-protein] reductase (n-C10:0) | 3-Oxodecanoyl-[acyl-carrier protein] + H+ + NADPH ⇌ (R)-3-Hydroxydecanoyl-[acyl-carrier protein] + NADP+ | cytosol | 2.3.1.86 | EDM97694_1 or EDM97878_1 or EDN00535_1 | -
3HAD100: 3-hydroxyacyl-[acyl-carrier-protein] dehydratase (n-C10:0) | (R)-3-Hydroxydecanoyl-[acyl-carrier protein] → H2O + Trans-Dec-2-enoyl-[acyl-carrier protein] | cytosol | 4.2.1.59 | EDM97876_1 | -
EAR100x: Enoyl-[acyl-carrier-protein] reductase (NADH) (n-C10:0) | H+ + NADH + Trans-Dec-2-enoyl-[acyl-carrier protein] → Decanoyl-ACP (n-C10:0ACP) + NAD+ | cytosol | 2.3.1.- | EDM97880_1 | -
3OAS120: 3-oxoacyl-[acyl-carrier-protein] synthase (n-C12:0) | Decanoyl-ACP (n-C10:0ACP) + H+ + Malonyl-[acyl-carrier protein] → 3-Oxododecanoyl-[acyl-carrier protein] + Acyl carrier protein + CO2 | cytosol | 2.3.1.86 | EDM97877_1 or EDM97881_1 | -
3OAR120: 3-oxoacyl-[acyl-carrier-protein] reductase (n-C12:0) | 3-Oxododecanoyl-[acyl-carrier protein] + H+ + NADPH ⇌ (R)-3-Hydroxydodecanoyl-[acyl-carrier protein] + NADP+ | cytosol | 2.3.1.86 | EDM97694_1 or EDM97878_1 or EDN00535_1 | -
3HAD120: 3-hydroxyacyl-[acyl-carrier-protein] dehydratase (n-C12:0) | (R)-3-Hydroxydodecanoyl-[acyl-carrier protein] → H2O + Trans-Dodec-2-enoyl-[acyl-carrier protein] | cytosol | 4.2.1.59 | EDM97876_1 | -
EAR120x: Enoyl-[acyl-carrier-protein] reductase (NADH) (n-C12:0) | H+ + NADH + Trans-Dodec-2-enoyl-[acyl-carrier protein] → Dodecanoyl-ACP (n-C12:0ACP) + NAD+ | cytosol | 2.3.1.- | EDM97880_1 | -
3OAS140: 3-oxoacyl-[acyl-carrier-protein] synthase (n-C14:0) | Dodecanoyl-ACP (n-C12:0ACP) + H+ + Malonyl-[acyl-carrier protein] → 3-Oxotetradecanoyl-[acyl-carrier protein] + Acyl carrier protein + CO2 | cytosol | 2.3.1.86 | EDM97877_1 or EDM97881_1 | -
3OAR140: 3-oxoacyl-[acyl-carrier-protein] reductase (n-C14:0) | 3-Oxotetradecanoyl-[acyl-carrier protein] + H+ + NADPH ⇌ (R)-3-Hydroxytetradecanoyl-[acyl-carrier protein] + NADP+ | cytosol | 2.3.1.86 | EDM97694_1 or EDM97878_1 or EDN00535_1 | -
3HAD140: 3-hydroxyacyl-[acyl-carrier-protein] dehydratase (n-C14:0) | (R)-3-Hydroxytetradecanoyl-[acyl-carrier protein] → H2O + Trans-Tetradec-2-enoyl-[acyl-carrier protein] | cytosol | 4.2.1.59 | EDM97876_1 | -
EAR140x: Enoyl-[acyl-carrier-protein] reductase (NADH) (n-C14:0) | H+ + NADH + Trans-Tetradec-2-enoyl-[acyl-carrier protein] → Myristoyl-ACP (n-C14:0ACP) + NAD+ | cytosol | 2.3.1.- | EDM97880_1 | -
3OAS160: 3-oxoacyl-[acyl-carrier-protein] synthase (n-C16:0) | H+ + Malonyl-[acyl-carrier protein] + Myristoyl-ACP (n-C14:0ACP) → 3-Oxohexadecanoyl-[acyl-carrier protein] + Acyl carrier protein + CO2 | cytosol | 2.3.1.86 | EDM97877_1 or EDM97881_1 | -
3OAR160: 3-oxoacyl-[acyl-carrier-protein] reductase (n-C16:0) | 3-Oxohexadecanoyl-[acyl-carrier protein] + H+ + NADPH ⇌ R-3-hydroxypalmitoyl-[acyl-carrier protein] + NADP+ | cytosol | 2.3.1.86 | EDM97694_1 or EDM97878_1 or EDN00535_1 | -
3HAD160: 3-hydroxyacyl-[acyl-carrier-protein] dehydratase (n-C16:0) | R-3-hydroxypalmitoyl-[acyl-carrier protein] → H2O + Trans-Hexadec-2-enoyl-[acyl-carrier protein] | cytosol | 4.2.1.59 | EDM97876_1 | -
EAR160x: Enoyl-[acyl-carrier-protein] reductase (NADH) (n-C16:0) | H+ + NADH + Trans-Hexadec-2-enoyl-[acyl-carrier protein] → NAD+ + Palmitoyl-ACP (n-C16:0ACP) | cytosol | 1.3.1.9 | EDM97880_1 | -
3OAS180: 3-oxoacyl-[acyl-carrier-protein] synthase (n-C18:0) | H+ + Malonyl-[acyl-carrier protein] + Palmitoyl-ACP (n-C16:0ACP) → 3-Oxooctadecanoyl-[acyl-carrier protein] + Acyl carrier protein + CO2 | cytosol | 2.3.1.41 | EDM97877_1 or EDM97881_1 | -
3OAR180: 3-oxoacyl-[acyl-carrier-protein] reductase (n-C18:0) | 3-Oxooctadecanoyl-[acyl-carrier protein] + H+ + NADPH ⇌ (R)-3-Hydroxyoctadecanoyl-[acyl-carrier protein] + NADP+ | cytosol | 1.1.1.100 | EDM97694_1 or EDM97878_1 or EDN00535_1 | -
3HAD180: 3-hydroxyacyl-[acyl-carrier-protein] dehydratase (n-C18:0) | (R)-3-Hydroxyoctadecanoyl-[acyl-carrier protein] → H2O + Trans-octadec-2-enoyl-[acyl-carrier protein] | cytosol | 4.2.1.61 | EDM97876_1 | -
EAR180x: Enoyl-[acyl-carrier-protein] reductase (NADH) (n-C18:0) | H+ + NADH + Trans-octadec-2-enoyl-[acyl-carrier protein] → NAD+ + Octadecanoyl-ACP (n-C18:0ACP) | cytosol | 1.3.1.9 | EDM97880_1 | -
AACPS1: Acyl-[acyl-carrier-protein] synthetase (n-C14:0) | Acyl carrier protein + ATP + Tetradecanoate (n-C14:0) → AMP + Myristoyl-ACP (n-C14:0ACP) + Diphosphate | cytosol | 6.2.1.20 | EDM98790_1 | -
AACPS2: Acyl-[acyl-carrier-protein] synthetase  (n-C14:1) | Acyl carrier protein + ATP + Tetradecenoate (n-C14:1) → AMP + Diphosphate + Cis-tetradec-7-enoyl-[acyl-carrier protein] (n-C14:1) | cytosol | 6.2.1.20 | EDM98790_1 | -
3OAS161: 3-oxoacyl-[acyl-carrier-protein] synthase (n-C16:1) | H+ + Malonyl-[acyl-carrier protein] + Cis-tetradec-7-enoyl-[acyl-carrier protein] (n-C14:1) → 3-oxo-cis-palm-9-eoyl-[acyl-carrier protein] + Acyl carrier protein + CO2 | cytosol | 2.3.1.41 | EDM97877_1 or EDM97881_1 | -
3OAR161: 3-oxoacyl-[acyl-carrier-protein] reductase (n-C16:1) | 3-oxo-cis-palm-9-eoyl-[acyl-carrier protein] + H+ + NADPH → (R)-3-hydroxy-cis-palm-9-eoyl-[acyl-carrier protein] + NADP+ | cytosol | 1.1.1.100 | EDM97694_1 or EDM97878_1 or EDN00535_1 | -
3HAD161: 3-hydroxyacyl-[acyl-carrier-protein] dehydratase (n-C16:1) | (R)-3-hydroxy-cis-palm-9-eoyl-[acyl-carrier protein] → H2O + Trans-3-cis-9-palmitoleoyl-[acyl-carrier protein] | cytosol | 4.2.1.61 | EDM97876_1 | -
EAR161x: Enoyl-[acyl-carrier-protein] reductase (NADH) (n-C16:1) | H+ + NADH + Trans-3-cis-9-palmitoleoyl-[acyl-carrier protein] → Cis-hexadec-9-enoyl-[acyl-carrier protein] (n-C16:1) + NAD+ | cytosol | 1.3.1.9 | EDM97880_1 | -
3OAS181: 3-oxoacyl-[acyl-carrier-protein] synthase (n-C18:1) | H+ + Cis-hexadec-9-enoyl-[acyl-carrier protein] (n-C16:1) + Malonyl-[acyl-carrier protein] → 3-oxo-cis-vacc-11-enoyl-[acyl-carrier protein] + Acyl carrier protein + CO2 | cytosol | 2.3.1.179 | EDM97877_1 or EDM97881_1 | -
3OAR181: 3-oxoacyl-[acyl-carrier-protein] reductase (n-C18:1) | 3-oxo-cis-vacc-11-enoyl-[acyl-carrier protein] + H+ + NADPH → (R)-3-hydroxy-cis-vacc-11-enoyl-[acyl-carrier protein] + NADP+ | cytosol | 1.1.1.100 | EDM97694_1 or EDM97878_1 or EDN00535_1 | -
3HAD181: 3-hydroxyacyl-[acyl-carrier-protein] dehydratase (n-C18:1) | (R)-3-hydroxy-cis-vacc-11-enoyl-[acyl-carrier protein] → H2O + Trans-3-cis-11-vacceoyl-[acyl-carrier protein] | cytosol | 4.2.1.61 | EDM97876_1 | -
EAR181x: Enoyl-[acyl-carrier-protein] reductase (NADH) (n-C18:1) | H+ + NADH + Trans-3-cis-11-vacceoyl-[acyl-carrier protein] → NAD+ + Cis-octadec-11-enoyl-[acyl-carrier protein] (n-C18:1) | cytosol | 1.3.1.9 | EDM97880_1 | -
AACPS3: Acyl-[acyl-carrier-protein] synthetase  (n-C16:0) | Acyl carrier protein + ATP + Hexadecanoate (n-C16:0) → AMP + Palmitoyl-ACP (n-C16:0ACP) + Diphosphate | cytosol | 6.2.1.20 | EDM98790_1 | -
AACPS4: Acyl-[acyl-carrier-protein] synthetase  (n-C16:1) | Acyl carrier protein + ATP + Hexadecenoate (n-C16:1) → AMP + Cis-hexadec-9-enoyl-[acyl-carrier protein] (n-C16:1) + Diphosphate | cytosol | - | EDM98790_1 | -
AACPS5: Acyl-[acyl-carrier-protein] synthetase  (n-C18:1) | Acyl carrier protein + ATP + Octadecenoate (n-C18:1) → AMP + Cis-octadec-11-enoyl-[acyl-carrier protein] (n-C18:1) + Diphosphate | cytosol | - | EDM98790_1 | -
AACPS6: Acyl-[acyl-carrier-protein] synthetase  (n-C18:0) | Acyl carrier protein + ATP + Octadecanoate (n-C18:0) → AMP + Octadecanoyl-ACP (n-C18:0ACP) + Diphosphate | cytosol | 6.2.1.20 | EDM98790_1 | -
AACPS7: Acyl-[acyl-carrier-protein] synthetase  (n-C12:0) | Acyl carrier protein + ATP + Dodecanoate (n-C12:0) → AMP + Dodecanoyl-ACP (n-C12:0ACP) + Diphosphate | cytosol | 6.2.1. | EDM98790_1 | -
AACPS8: Acyl-[acyl-carrier-protein] synthetase  (n-C10:0) | Acyl carrier protein + ATP + Decanoate (n-C10:0) → AMP + Decanoyl-ACP (n-C10:0ACP) + Diphosphate | cytosol | 6.2.1.20 | EDM98790_1 | -
AACPS9: Acyl-[acyl-carrier-protein] synthetase  (n-C8:0) | Acyl carrier protein + ATP + Octanoate (n-C8:0) → AMP + Octanoyl-ACP (n-C8:0ACP) + Diphosphate | cytosol | 6.2.1. | EDM98790_1 | -
T2DECAI: Trans-2-decenoyl-ACP isomerase | Trans-Dec-2-enoyl-[acyl-carrier protein] ⇌ Cis-dec-3-enoyl-[acyl-carrier protein] (n-C10:1) | cytosol | - | - | -
3OAS121: 3-oxoacyl-[acyl-carrier-protein] synthase (n-C12:1) | Cis-dec-3-enoyl-[acyl-carrier protein] (n-C10:1) + H+ + Malonyl-[acyl-carrier protein] → 3-oxo-cis-dodec-5-enoyl-[acyl-carrier protein] + Acyl carrier protein + CO2 | cytosol | 2.3.1.41 | EDM97877_1 or EDM97881_1 | -
3OAR121: 3-oxoacyl-[acyl-carrier-protein] reductase (n-C12:1) | 3-oxo-cis-dodec-5-enoyl-[acyl-carrier protein] + H+ + NADPH → (R)-3-hydroxy-cis-dodec-5-enoyl-[acyl-carrier protein] + NADP+ | cytosol | 1.1.1.100 | EDM97694_1 or EDM97878_1 or EDN00535_1 | -
3HAD121: 3-hydroxyacyl-[acyl-carrier-protein] dehydratase (n-C12:1) | (R)-3-hydroxy-cis-dodec-5-enoyl-[acyl-carrier protein] → H2O + Trans-3-cis-5-dodecenoyl-[acyl-carrier protein] | cytosol | 4.2.1.61 | EDM97876_1 | -
EAR121x: Enoyl-[acyl-carrier-protein] reductase (NADH) (n-C12:1) | H+ + NADH + Trans-3-cis-5-dodecenoyl-[acyl-carrier protein] → Cis-dodec-5-enoyl-[acyl-carrier protein] (n-C12:1) + NAD+ | cytosol | 1.3.1.9 | EDM97880_1 | -
3OAS141: 3-oxoacyl-[acyl-carrier-protein] synthase (n-C14:1) | Cis-dodec-5-enoyl-[acyl-carrier protein] (n-C12:1) + H+ + Malonyl-[acyl-carrier protein] → 3-oxo-cis-myristol-7-eoyl-[acyl-carrier protein] + Acyl carrier protein + CO2 | cytosol | 2.3.1.41 | EDM97877_1 or EDM97881_1 | -
3OAR141: 3-oxoacyl-[acyl-carrier-protein] reductase (n-C14:1) | 3-oxo-cis-myristol-7-eoyl-[acyl-carrier protein] + H+ + NADPH → (R)-3-hydroxy-cis-myristol-7-eoyl-[acyl-carrier protein] + NADP+ | cytosol | 1.1.1.100 | EDM97694_1 or EDM97878_1 or EDN00535_1 | -
3HAD141: 3-hydroxyacyl-[acyl-carrier-protein] dehydratase (n-C14:1) | (R)-3-hydroxy-cis-myristol-7-eoyl-[acyl-carrier protein] → H2O + Trans-3-cis-7-myristoleoyl-[acyl-carrier protein] | cytosol | 4.2.1.61 | EDM97876_1 | -
EAR141x: Enoyl-[acyl-carrier-protein] reductase (NADH) (n-C14:1) | H+ + NADH + Trans-3-cis-7-myristoleoyl-[acyl-carrier protein] → NAD+ + Cis-tetradec-7-enoyl-[acyl-carrier protein] (n-C14:1) | cytosol | 1.3.1.9 | EDM97880_1 | -
ALAALAr: D-alanine-D-alanine ligase (reversible) | 2 D-Alanine + ATP ⇌ ADP + D-Alanyl-D-alanine + H+ + Phosphate | cytosol | 6.3.2.4 | EDM98007_1 or EDM98226_1 | -
UGMDDS: UDP-N-acetylmuramoyl-L-alanyl-D-glutamyl-meso-2,6-diaminopimeloyl-D-alanyl-D-alanine synthetase | D-Alanyl-D-alanine + ATP + UDP-N-acetylmuramoyl-L-alanyl-D-gamma-glutamyl-meso-2,6-diaminopimelate → ADP + H+ + Phosphate + UDP-N-acetylmuramoyl-L-alanyl-D-glutamyl-meso-2,6-diaminopimeloyl-D-alanyl-D-alanine | cytosol | 6.3.2.10 | EDM98227_1 | -
PAPPT3: Phospho-N-acetylmuramoyl-pentapeptide-transferase (meso-2,6-diaminopimelate) | Undecaprenyl phosphate + UDP-N-acetylmuramoyl-L-alanyl-D-glutamyl-meso-2,6-diaminopimeloyl-D-alanyl-D-alanine → Undecaprenyl-diphospho-N-acetylmuramoyl-L-alanyl-D-glutamyl-meso-2,6-diaminopimeloyl-D-alanyl-D-alanine + UMP | cytosol | 2.7.8.13 | EDM97944_1 | -
UAGPT3: UDP-N-acetylglucosamine-N-acetylmuramyl-(pentapeptide)pyrophosphoryl-undecaprenol N-acetylglucosamine transferase | UDP-N-acetyl-D-glucosamine + Undecaprenyl-diphospho-N-acetylmuramoyl-L-alanyl-D-glutamyl-meso-2,6-diaminopimeloyl-D-alanyl-D-alanine → H+ + Undecaprenyl-diphospho-N-acetylmuramoyl-(N-acetylglucosamine)-L-ala-D-glu-meso-2,6-diaminopimeloyl-D-ala-D-ala + UDP | cytosol | 2.4.1.227 | EDM97783_1 or EDM97946_1 | -
UAAGMDt: PBP substrate translocator | Undecaprenyl-diphospho-N-acetylmuramoyl-(N-acetylglucosamine)-L-ala-D-glu-meso-2,6-diaminopimeloyl-D-ala-D-ala [cytosol] ⇌ Undecaprenyl-diphospho-N-acetylmuramoyl-(N-acetylglucosamine)-L-ala-D-glu-meso-2,6-diaminopimeloyl-D-ala-D-ala [extracellular space] | several | - | EDM97949_1 | -
MPTG2ex: Murein polymerizing transglycosylase 2 (three linked units) | Two linked disacharide pentapeptide murein units (uncrosslinked, middle of chain) + Undecaprenyl-diphospho-N-acetylmuramoyl-(N-acetylglucosamine)-L-ala-D-glu-meso-2,6-diaminopimeloyl-D-ala-D-ala → H+ + Three linked disacharide pentapeptide murein units (uncrosslinked, middle of chain) + Undecaprenyl diphosphate | extracellular space | - | EDM98058_1 | -
MCTP2Aex: Murein crosslinking transpeptidase 1A:(A2pm->D-ala) (periplasm) | Three linked disacharide pentapeptide murein units (uncrosslinked, middle of chain) → 2 D-Alanine + Three disacharide linked murein units (pentapeptide crosslinked tetrapeptide (A2pm->D-ala) tetrapeptide corsslinked tetrapeptide (A2pm->D-ala)) (middle of chain) | extracellular space | - | EDM98058_1 | -
MDDCP2ex: Murein D,D-carboxypeptidase (murein5px4px4p) (periplasm) | H2O + Three disacharide linked murein units (pentapeptide crosslinked tetrapeptide (A2pm->D-ala) tetrapeptide corsslinked tetrapeptide (A2pm->D-ala)) (middle of chain) → D-Alanine + Three disacharide linked murein units (tetrapeptide crosslinked tetrapeptide (A2pm->D-ala) & tetrapeptide corsslinked tetrapeptide (A2pm->D-ala)) (middle of chain) | extracellular space | 3.4.16.4 | EDM98480_1 | -
UDCPDPex: Undecaprenyl-diphosphatase (periplasm) | H2O + Undecaprenyl diphosphate → H+ + Phosphate + Undecaprenyl phosphate | extracellular space | - | EDM98250_1 | -
MPTGex: Murein polymerizing transglycosylase | 2 Undecaprenyl-diphospho-N-acetylmuramoyl-(N-acetylglucosamine)-L-ala-D-glu-meso-2,6-diaminopimeloyl-D-ala-D-ala → 2 H+ + Two linked disacharide pentapeptide murein units (uncrosslinked, middle of chain) + 2 Undecaprenyl diphosphate | extracellular space | - | EDM98058_1 | -
MCTP1Aex: Murein crosslinking transpeptidase 1A:(A2pm->D-ala) (periplasm) | Two linked disacharide pentapeptide murein units (uncrosslinked, middle of chain) → D-Alanine + Two disacharide linked murein units, pentapeptide crosslinked tetrapeptide (A2pm->D-ala) (middle of chain) | extracellular space | - | EDM98058_1 | -
MDDCP1ex: Murein D,D-carboxypeptidase (murein5px4p) (periplasm) | H2O + Two disacharide linked murein units, pentapeptide crosslinked tetrapeptide (A2pm->D-ala) (middle of chain) → D-Alanine + Two disacharide linked murein units, tetrapeptide corsslinked tetrapeptide (A2pm->D-ala) (middle of chain) | extracellular space | 3.4.16.4 | EDM98480_1 | -
MCTP1Bex: Murein crosslinking transpeptidase 1B:(A2pm->A2pm) (periplasm) | Two linked disacharide pentapeptide murein units (uncrosslinked, middle of chain) → D-Alanyl-D-alanine + Two disacharide linked murein units, pentapeptide corsslinked tripeptide (A2pm->A2pm) (middle of chain) | extracellular space | - | EDM98058_1 | -
MDDCP3ex: Murein D,D-carboxypeptidase (murein5p5p) (periplasm) | H2O + Two linked disacharide pentapeptide murein units (uncrosslinked, middle of chain) → D-Alanine + Two linked disacharide pentapeptide and tetrapeptide murein units (uncrosslinked, middle of chain) | extracellular space | 3.4.16.4 | EDM98480_1 | -
MDDCP4ex: Murein D,D-carboxypeptidase (murein5p4p) (periplasm) | H2O + Two linked disacharide pentapeptide and tetrapeptide murein units (uncrosslinked, middle of chain) → D-Alanine + Two linked disacharide tetrapeptide murein units (uncrosslinked, middle of chain) | extracellular space | 3.4.16.4 | EDM98480_1 | -
ETHAAL: Ethanolamine ammonia-lyase | Ethanolamine → Acetaldehyde + Ammonium | cytosol | 4.3.1.7 | (EDN00773_1 and EDN00793_1) or (EDN00793_1 and EDN02058_1) | -
FACOAL100t2pp: Fatty-acid-CoA ligase (decanoate transport via vectoral Co-A coupling) | ATP [cytosol] + CoA [cytosol] + Decanoate (n-C10:0) [periplasm] + H+ [periplasm] → AMP [cytosol] + Decanoyl-CoA (n-C10:0CoA) [cytosol] + H+ [cytosol] + Diphosphate [cytosol] | several | - | EDM97448_1 | -
FACOAE100: Fatty-acid-CoA thioesterase (decanoate) | Decanoyl-CoA (n-C10:0CoA) + H2O → CoA + Decanoate (n-C10:0) + H+ | cytosol | 3.1.2.2 | - | -
FACOAL120t2pp: Fatty-acid-CoA ligase (dodecanoate transport via vectoral Co-A coupling) | ATP [cytosol] + CoA [cytosol] + Dodecanoate (n-C12:0) [periplasm] + H+ [periplasm] → AMP [cytosol] + Dodecanoyl-CoA (n-C12:0CoA) [cytosol] + H+ [cytosol] + Diphosphate [cytosol] | several | - | EDM97448_1 | -
FACOAE120: Fatty-acid-CoA thioesterase (dodecanoate) | Dodecanoyl-CoA (n-C12:0CoA) + H2O → CoA + Dodecanoate (n-C12:0) + H+ | cytosol | 3.1.2.2 | - | -
FACOAL140t2pp: Fatty-acid-CoA ligase (tetradecanoate transport via vectoral Co-A coupling) | ATP [cytosol] + CoA [cytosol] + H+ [periplasm] + Tetradecanoate (n-C14:0) [periplasm] → AMP [cytosol] + H+ [cytosol] + Diphosphate [cytosol] + Tetradecanoyl-CoA (n-C14:0CoA) [cytosol] | several | - | EDM97448_1 | -
FACOAE140: Fatty-acid-CoA thioesterase (tetradecanoate) | H2O + Tetradecanoyl-CoA (n-C14:0CoA) → CoA + H+ + Tetradecanoate (n-C14:0) | cytosol | 3.1.2.2 | - | -
FACOAL141t2pp: Fatty-acid-CoA ligase (tetradecenoate transport via vectoral Co-A coupling) | ATP [cytosol] + CoA [cytosol] + H+ [periplasm] + Tetradecenoate (n-C14:1) [periplasm] → AMP [cytosol] + H+ [cytosol] + Diphosphate [cytosol] + Tetradecenoyl-CoA (n-C14:1CoA) [cytosol] | several | - | EDM97448_1 | -
FACOAE141: Fatty-acid-CoA thioesterase (tetradecenoate) | H2O + Tetradecenoyl-CoA (n-C14:1CoA) → CoA + H+ + Tetradecenoate (n-C14:1) | cytosol | - | - | -
FACOAL160t2pp: Fatty-acid-CoA ligase (hexadecanoate transport via vectoral Co-A coupling) | ATP [cytosol] + CoA [cytosol] + H+ [periplasm] + Hexadecanoate (n-C16:0) [periplasm] → AMP [cytosol] + H+ [cytosol] + Palmitoyl-CoA (n-C16:0CoA) [cytosol] + Diphosphate [cytosol] | several | - | EDM97448_1 | -
FACOAE160: Fatty-acid-CoA thioesterase (hexadecanoate) | H2O + Palmitoyl-CoA (n-C16:0CoA) → CoA + H+ + Hexadecanoate (n-C16:0) | cytosol | 3.1.2.22 | - | -
FACOAL161t2pp: Fatty-acid-CoA ligase (hexadecenoate transport via vectoral Co-A coupling) | ATP [cytosol] + CoA [cytosol] + H+ [periplasm] + Hexadecenoate (n-C16:1) [periplasm] → AMP [cytosol] + H+ [cytosol] + Hexadecenoyl-CoA (n-C16:1CoA) [cytosol] + Diphosphate [cytosol] | several | - | EDM97448_1 | -
FACOAE161: Fatty-acid-CoA thioesterase (hexadecenoate) | H2O + Hexadecenoyl-CoA (n-C16:1CoA) → CoA + H+ + Hexadecenoate (n-C16:1) | cytosol | - | - | -
FACOAL180t2pp: Fatty-acid-CoA ligase (octadecanoate transport via vectoral Co-A coupling) | ATP [cytosol] + CoA [cytosol] + H+ [periplasm] + Octadecanoate (n-C18:0) [periplasm] → AMP [cytosol] + H+ [cytosol] + Diphosphate [cytosol] + Stearoyl-CoA (n-C18:0CoA) [cytosol] | several | - | EDM97448_1 | -
FACOAE180: Fatty-acid-CoA thioesterase (octadecanoate) | H2O + Stearoyl-CoA (n-C18:0CoA) → CoA + H+ + Octadecanoate (n-C18:0) | cytosol | 3.1.2.2 | - | -
FACOAL181t2pp: Fatty-acid-CoA ligase (octadecenoate transport via vectoral Co-A coupling) | ATP [cytosol] + CoA [cytosol] + H+ [periplasm] + Octadecenoate (n-C18:1) [periplasm] → AMP [cytosol] + H+ [cytosol] + Octadecenoyl-CoA (n-C18:1CoA) [cytosol] + Diphosphate [cytosol] | several | - | EDM97448_1 | -
FACOAE181: Fatty-acid-CoA thioesterase (octadecenoate) | H2O + Octadecenoyl-CoA (n-C18:1CoA) → CoA + H+ + Octadecenoate (n-C18:1) | cytosol | - | - | -
FACOAL60t2pp: Fatty-acid-CoA ligase (hexanoate transport via vectoral Co-A coupling) | ATP [cytosol] + CoA [cytosol] + H+ [periplasm] + Hexanoate (n-C6:0) [periplasm] → AMP [cytosol] + H+ [cytosol] + Hexanoyl-CoA (n-C6:0CoA) [cytosol] + Diphosphate [cytosol] | several | - | EDM97448_1 | -
FACOAE60: Fatty-acid-CoA thioesterase (hexanoate) | H2O + Hexanoyl-CoA (n-C6:0CoA) → CoA + H+ + Hexanoate (n-C6:0) | cytosol | - | - | -
FACOAL80t2pp: Fatty-acid-CoA ligase (octanoate transport via vectoral Co-A coupling) | ATP [cytosol] + CoA [cytosol] + H+ [periplasm] + Octanoate (n-C8:0) [periplasm] → AMP [cytosol] + H+ [cytosol] + Octanoyl-CoA (n-C8:0CoA) [cytosol] + Diphosphate [cytosol] | several | - | EDM97448_1 | -
FACOAE80: Fatty-acid-CoA thioesterase (octanoate) | H2O + Octanoyl-CoA (n-C8:0CoA) → CoA + H+ + Octanoate (n-C8:0) | cytosol | - | - | -
G1PACT: Glucosamine-1-phosphate N-acetyltransferase | Acetyl-CoA + D-Glucosamine 1-phosphate → N-Acetyl-D-glucosamine 1-phosphate + CoA + H+ | cytosol | 2.3.1.157 | EDN00853_1 or EDN01667_1 | -
UAGDP: UDP-N-acetylglucosamine diphosphorylase | N-Acetyl-D-glucosamine 1-phosphate + H+ + UTP → Diphosphate + UDP-N-acetyl-D-glucosamine | cytosol | 2.7.7.23 | EDN00853_1 or EDN01667_1 | -
UAGCVT: UDP-N-acetylglucosamine 1-carboxyvinyltransferase | Phosphoenolpyruvate + UDP-N-acetyl-D-glucosamine → Phosphate + UDP-N-acetyl-3-O-(1-carboxyvinyl)-D-glucosamine | cytosol | 2.5.1.7 | EDM97947_1 or EDN01961_1 | -
UAPGR: UDP-N-acetylenolpyruvoylglucosamine reductase | H+ + NADPH + UDP-N-acetyl-3-O-(1-carboxyvinyl)-D-glucosamine → NADP+ + UDP-N-acetylmuramate | cytosol | 1.3.1.98 | EDM98725_1 | -
UAMAS: UDP-N-acetylmuramoyl-L-alanine synthetase | L-Alanine + ATP + UDP-N-acetylmuramate → ADP + H+ + Phosphate + UDP-N-acetylmuramoyl-L-alanine | cytosol | 6.3.2.8 | EDM99831_1 | -
UAMAGS: UDP-N-acetylmuramoyl-L-alanyl-D-glutamate synthetase | ATP + D-Glutamate + UDP-N-acetylmuramoyl-L-alanine → ADP + H+ + Phosphate + UDP-N-acetylmuramoyl-L-alanyl-D-glutamate | cytosol | 6.3.2.9 | EDN00178_1 | -
UAAGDS: UDP-N-acetylmuramoyl-L-alanyl-D-glutamyl-meso-2,6-diaminopimelate synthetase | Meso-2,6-Diaminoheptanedioate + ATP + UDP-N-acetylmuramoyl-L-alanyl-D-glutamate → ADP + H+ + Phosphate + UDP-N-acetylmuramoyl-L-alanyl-D-gamma-glutamyl-meso-2,6-diaminopimelate | cytosol | 6.3.2.13 | EDM97943_1 or EDN01531_1 | -
GALUi: UTP-glucose-1-phosphate uridylyltransferase (irreversible) | D-Glucose 1-phosphate + H+ + UTP → Diphosphate + UDPglucose | cytosol | 2.7.7.9 | EDM99659_1 | -
UDPGD: UDPglucose 6-dehydrogenase | H2O + 2 NAD+ + UDPglucose → 3 H+ + 2 NADH + UDP-D-glucuronate | cytosol | 1.1.1.22 | - | -
GF6PTA: Glutamine-fructose-6-phosphate transaminase | D-Fructose 6-phosphate + L-Glutamine → D-Glucosamine 6-phosphate + L-Glutamate | cytosol | 2.6.1.16 | EDM97329_1 or EDM97412_1 or EDM98304_1 or EDN00700_1 | -
PGAMT: Phosphoglucosamine mutase | D-Glucosamine 1-phosphate ⇌ D-Glucosamine 6-phosphate | cytosol | 5.4.2.10 | EDN00213_1 | -
GLUR: Glutamate racemase | D-Glutamate ⇌ L-Glutamate | cytosol | 5.1.1.3 | EDM97368_1 | -
MDDCP5ex: Murein D,D-carboxypeptidase (murein5p3p) (periplasm) | H2O + Two linked disacharide pentapeptide and tripeptide murein units (uncrosslinked, middle of chain) → D-Alanine + Two linked disacharide tetrapeptide and tripeptide murein units (uncrosslinked, middle of chain) | extracellular space | 3.4.16.4 | EDM98480_1 | -
MI1PP: Myo-inositol 1-phosphatase | H2O + 1D-myo-Inositol 1-phosphate → Myo-Inositol + Phosphate | cytosol | 3.1.3.25 | EDN01269_1 | -
UDCPDP: Undecaprenyl-diphosphatase | H2O + Undecaprenyl diphosphate → H+ + Phosphate + Undecaprenyl phosphate | cytosol | - | EDM97991_1 or EDM98250_1 | -